# Cardiolipin Biosynthesis CL(i-12:0/a-13:0/i-13:0/i-22:0)[rac] (SMP0589237)

Organism: Rattus norvegicus
Category: Metabolite Pathway / Metabolic
Propagated by homology from SMP0357020

## Summary
Cardiolipin (CL) is an important component of the inner mitochondrial membrane where it constitutes about 20% of the total lipid composition. It is essential for the optimal function of numerous enzymes that are involved in mitochondrial energy metabolism (Wikipedia). Cardiolipin biosynthesis occurs mainly in the mitochondria, but there also exists an alternative synthesis route for CDP-diacylglycerol that takes place in the endoplasmic reticulum. This second route may supplement this pathway. All membrane-localized enzymes are coloured dark green in the image. First, dihydroxyacetone phosphate (or glycerone phosphate) from glycolysis is used by the cytosolic enzyme glycerol-3-phosphate dehydrogenase [NAD(+)] to synthesize sn-glycerol 3-phosphate. Second, the mitochondrial outer membrane enzyme glycerol-3-phosphate acyltransferase esterifies an acyl-group to the sn-1 position of sn-glycerol 3-phosphate to form 1-acyl-sn-glycerol 3-phosphate (lysophosphatidic acid or LPA). Third, the enzyme 1-acyl-sn-glycerol-3-phosphate acyltransferase converts LPA into phosphatidic acid (PA or 1,2-diacyl-sn-glycerol 3-phosphate) by esterifying an acyl-group to the sn-2 position of the glycerol backbone. PA is then transferred to the inner mitochondrial membrane to continue cardiolipin synthesis. Fourth, magnesium-dependent phosphatidate cytidylyltransferase catalyzes the conversion of PA into CDP-diacylglycerol. Fifth, CDP-diacylglycerol--glycerol-3-phosphate 3-phosphatidyltransferase synthesizes phosphatidylglycerophosphate (PGP). Sixth, phosphatidylglycerophosphatase and protein-tyrosine phosphatase dephosphorylates PGP to form phosphatidylglycerol (PG). Last, cardiolipin synthase catalyzes the synthesis of cardiolipin by transferring a phosphatidyl group from a second CDP-diacylglycerol to PG. It requires a divalent metal cation cofactor.

## References
PMID 15057822, PMID 22673903, PMID 15489334, PMID 15632090